A KEGG organism pathway
Organism: Klebsiella sp. X13 (Prokaryotes > Bacteria > Enterobacteria > Klebsiella)
Derived from the reference map by orthology, which does not show that the pathway is active here.

## Reaction sequence 1 (genes listed for only part of it)
1. L-Glutamate => 4-Aminobutanoate. Reaction R00261. No gene is listed for this step.
2. 4-Aminobutanoate <=> Succinate semialdehyde. 4-Aminobutanoate + 2-Oxoglutarate <=> Succinate semialdehyde + L-Glutamate (R01648, EC 2.6.1.19). Catalysed by 4-aminobutyrate aminotransferase: DSD31_01645.
3. Succinate semialdehyde => Succinate. Succinate semialdehyde + NAD+ + H2O <=> Succinate + NADH + H+ (R00713, EC 1.2.1.16, 1.2.1.24). Catalysed by succinate-semialdehyde dehydrogenase / glutarate-semialdehyde dehydrogenase: DSD31_20555, DSD31_22310; succinate-semialdehyde dehydrogenase: DSD31_12600. Alternatively: Succinate semialdehyde + NADP+ + H2O <=> Succinate + NADPH + H+ (R00714, EC 1.2.1.16, 1.2.1.79). Catalysed by succinate-semialdehyde dehydrogenase / glutarate-semialdehyde dehydrogenase: DSD31_20555, DSD31_22310; succinate-semialdehyde dehydrogenase: DSD31_12600.

## Further reactions
* L-Glutamate <=> Ammonia + 2-Oxoglutarate. L-Glutamate + NAD+ + H2O <=> 2-Oxoglutarate + Ammonia + NADH + H+ (R00243, EC 1.4.1.3). Catalysed by glutamate dehydrogenase (NAD(P)+): DSD31_14060.
* L-Glutamate <=> Ammonia + 2-Oxoglutarate. L-Glutamate + NADP+ + H2O <=> 2-Oxoglutarate + Ammonia + NADPH + H+ (R00248, EC 1.4.1.13, 1.4.1.3, 1.4.1.4). Catalysed by glutamate dehydrogenase (NAD(P)+): DSD31_14060; glutamate dehydrogenase (NADP+): DSD31_15195; glutamate synthase (NADPH) large chain: DSD31_02710; glutamate synthase (NADPH) small chain: DSD31_02705.
* L-Glutamine + 2-Oxoglutarate => L-Glutamate. 2 L-Glutamate + NADP+ <=> L-Glutamine + 2-Oxoglutarate + NADPH + H+ (R00114, EC 1.4.1.13). Catalysed by glutamate synthase (NADPH) large chain: DSD31_02710; glutamate synthase (NADPH) small chain: DSD31_02705.
* L-Glutamate => L-Glutamine. ATP + L-Glutamate + Ammonia <=> ADP + Orthophosphate + L-Glutamine (R00253, EC 6.3.1.2). Catalysed by glutamine synthetase: DSD31_25490.
* L-Glutamine => Ammonia + L-Glutamate. L-Glutamine + H2O <=> L-Glutamate + Ammonia (R00256, EC 3.5.1.2, 6.3.5.5). Catalysed by glutaminase: DSD31_12605; carbamoyl-phosphate synthase large subunit: DSD31_21705; carbamoyl-phosphate synthase small subunit: DSD31_21710.
* L-Glutamine => Carbamoyl phosphate. 2 ATP + L-Glutamine + HCO3- + H2O <=> 2 ADP + Orthophosphate + L-Glutamate + Carbamoyl phosphate (R00575, EC 6.3.5.5). Catalysed by carbamoyl-phosphate synthase large subunit: DSD31_21705; carbamoyl-phosphate synthase small subunit: DSD31_21710.
* 2-Oxoglutaramate => 2-Oxoglutarate. 2-Oxoglutaramate + H2O <=> 2-Oxoglutarate + Ammonia (R00269, EC 3.5.1.3). Catalysed by omega-amidase: DSD31_20660.
* L-Glutamine => D-Glucosamine 6-phosphate. L-Glutamine + D-Fructose 6-phosphate <=> L-Glutamate + D-Glucosamine 6-phosphate (R00768, EC 2.6.1.16). Catalysed by glutamine---fructose-6-phosphate transaminase (isomerizing): DSD31_08855, glmS (DSD31_25740).
* L-Glutamine => 5-Phosphoribosylamine. 5-Phosphoribosylamine + Diphosphate + L-Glutamate <=> L-Glutamine + 5-Phospho-alpha-D-ribose 1-diphosphate + H2O (R01072, EC 2.4.2.14). Catalysed by amidophosphoribosyltransferase: DSD31_07355.
* (S)-1-Pyrroline-5-carboxylate <=> L-Glutamate. (S)-1-Pyrroline-5-carboxylate + NAD+ + 2 H2O <=> L-Glutamate + NADH + H+ (R00707, EC 1.2.1.88). Catalysed by RHH-type transcriptional regulator, proline utilization regulon repressor / proline dehydrogenase / delta 1-pyrroline-5-carboxylate dehydrogenase: DSD31_16080.
* (S)-1-Pyrroline-5-carboxylate <=> L-Glutamate. (S)-1-Pyrroline-5-carboxylate + NADP+ + 2 H2O <=> L-Glutamate + NADPH + H+ (R00708, EC 1.2.1.88). Catalysed by RHH-type transcriptional regulator, proline utilization regulon repressor / proline dehydrogenase / delta 1-pyrroline-5-carboxylate dehydrogenase: DSD31_16080.
* L-Alanine <=> Pyruvate. L-Alanine + 2-Oxoglutarate <=> Pyruvate + L-Glutamate (R00258, EC 2.6.1.2). Catalysed by alanine-synthesizing transaminase: DSD31_07485.
* 2-Oxosuccinamate => Oxaloacetate. 2-Oxosuccinamate + H2O <=> Oxaloacetate + Ammonia (R00348, EC 3.5.1.3). Catalysed by omega-amidase: DSD31_20660.
* L-Aspartate <=> Oxaloacetate. L-Aspartate + 2-Oxoglutarate <=> Oxaloacetate + L-Glutamate (R00355, EC 2.6.1.1). Catalysed by aspartate aminotransferase: DSD31_16745.
* L-Aspartate => Oxaloacetate. L-Aspartate + H2O + Oxygen <=> Oxaloacetate + Ammonia + Hydrogen peroxide (R00357, EC 1.4.3.16). Catalysed by L-aspartate oxidase: DSD31_06345.
* L-Aspartate => L-Asparagine. ATP + L-Aspartate + Ammonia <=> AMP + Diphosphate + L-Asparagine (R00483, EC 6.3.1.1). Catalysed by aspartate--ammonia ligase: DSD31_25650.
* L-Asparagine => L-Aspartate. L-Asparagine + H2O <=> L-Aspartate + Ammonia (R00485, EC 3.5.1.1). Catalysed by L-asparaginase: DSD31_10140, DSD31_15240; L-asparaginase / beta-aspartyl-peptidase: DSD31_17300.
* L-Aspartate => Fumarate. L-Aspartate <=> Fumarate + Ammonia (R00490, EC 4.3.1.1). Catalysed by aspartate ammonia-lyase: aspA (DSD31_23710).
* L-Aspartate <=> D-Aspartate (R00491, EC 5.1.1.13). Catalysed by aspartate racemase: DSD31_23500.
* L-Aspartate => N6-(1,2-Dicarboxyethyl)-AMP. GTP + IMP + L-Aspartate <=> GDP + Orthophosphate + N6-(1,2-Dicarboxyethyl)-AMP (R01135, EC 6.3.4.4). Catalysed by adenylosuccinate synthase: DSD31_23520.
* N6-(1,2-Dicarboxyethyl)-AMP => Fumarate. N6-(1,2-Dicarboxyethyl)-AMP <=> Fumarate + AMP (R01083, EC 4.3.2.2). Catalysed by adenylosuccinate lyase: DSD31_15550.
* L-Aspartate => N-Carbamoyl-L-aspartate. Carbamoyl phosphate + L-Aspartate <=> Orthophosphate + N-Carbamoyl-L-aspartate (R01397, EC 2.1.3.2). Catalysed by aspartate carbamoyltransferase catalytic subunit: pyrB (DSD31_23100); aspartate carbamoyltransferase regulatory subunit: DSD31_23105.
* L-Aspartate => N-(L-Arginino)succinate. ATP + L-Citrulline + L-Aspartate <=> AMP + Diphosphate + N-(L-Arginino)succinate (R01954, EC 6.3.4.5). Catalysed by argininosuccinate synthase: DSD31_02930.
* N-(L-Arginino)succinate => Fumarate. N-(L-Arginino)succinate <=> Fumarate + L-Arginine (R01086, EC 4.3.2.1). Catalysed by argininosuccinate lyase: DSD31_25120.

## Other genes on the map
* DSD31_18120: asparagine synthase

Name of this pathway: Alanine, aspartate and glutamate metabolism - Klebsiella sp. X13
KEGG pathway rao00250
Class: Metabolism > Amino acid metabolism
